Transport reactions in Homo sapiens (part 10 of 20)
Subsystem of blankName (saracardoso/Metabolic_Models), a genome-scale metabolic model of Homo sapiens. It holds 4034 reactions and 586 genes.

- ATP [cytosol] + H2O [cytosol] + mead acid [cytosol] -> ADP [cytosol] + H+ [cytosol] + mead acid [extracellular] + Pi [cytosol]. MAR00307, encoded by ABCA1.
- myristic acid [extracellular] -> myristic acid [cytosol]. MAR00195, encoded by SLC27A6 or FABP3 or SLC27A1 or CD36 or SLC27A3 or FABP2 or FABP1 or FABP7 or FABP5 or SLC27A4 or FABP6 or FABP4 or FABP12 or FABP9. PMID 12856180, 12883891, 11023036, 1554704, 18021224, 4553030, 793184, 8725559, 8781017, 12739169. Closed in the default model.
- ATP [cytosol] + H2O [cytosol] + myristic acid [cytosol] -> ADP [cytosol] + H+ [cytosol] + myristic acid [extracellular] + Pi [cytosol]. MAR00198, encoded by ABCA1. PMID 16858612.
- ATP [cytosol] + CoA [cytosol] + myristic acid [extracellular] -> AMP [cytosol] + myristoyl-CoA [cytosol] + PPi [cytosol]. Uptake of Hexadecanoate, no gene assigned. PMID 10518211, 20086080, 12856180, 26635907. Closed in the default model.
- SMCFA-blood-pool -> 0.125 butyrate + 0.125 decanoic acid + 0.125 heptylic acid + 0.125 hexanoic acid + 0.125 nonanoic acid + 0.125 octanoic acid + 0.125 undecylic acid + 0.125 valeric acid in the extracellular. MAR00017, no gene assigned. Closed in the default model.
- decanoic acid [extracellular] -> decanoic acid [cytosol]. MAR00179, encoded by SLC27A6 or FABP3 or SLC27A1 or CD36 or SLC27A3 or FABP2 or FABP1 or FABP7 or FABP5 or SLC27A4 or FABP6 or FABP4 or FABP12 or FABP9. PMID 12856180, 12883891, 11023036, 1554704, 18021224, 4553030, 793184, 8725559, 8781017, 12739169. Closed in the default model.
- ATP [cytosol] + decanoic acid [cytosol] + H2O [cytosol] -> ADP [cytosol] + decanoic acid [extracellular] + H+ [cytosol] + Pi [cytosol]. ATP-Binding Cassette (ABC) Tcdb:3.A.1.211.1 (EC 1.3.1.27), encoded by ABCA1. PMID 16858612.
- heptylic acid [extracellular] -> heptylic acid [cytosol]. MAR00170, encoded by SLC27A6 or FABP3 or SLC27A1 or CD36 or SLC27A3 or FABP2 or FABP1 or FABP7 or FABP5 or SLC27A4 or FABP6 or FABP4 or FABP12 or FABP9. Closed in the default model.
- hexanoic acid [extracellular] <-> hexanoic acid [cytosol]. MAR00167, encoded by SLC27A6 or FABP3 or SLC27A1 or CD36 or SLC27A3 or FABP2 or FABP1 or FABP7 or FABP5 or SLC27A4 or FABP6 or FABP4 or FABP12 or FABP9.
- nonanoic acid [extracellular] <-> nonanoic acid [cytosol]. MAR00176, encoded by SLC27A6 or FABP3 or SLC27A1 or CD36 or SLC27A3 or FABP2 or FABP1 or FABP7 or FABP5 or SLC27A4 or FABP6 or FABP4 or FABP12 or FABP9.
- octanoic acid [extracellular] <-> octanoic acid [cytosol]. MAR00173, encoded by SLC27A6 or FABP3 or SLC27A1 or CD36 or SLC27A3 or FABP2 or FABP1 or FABP7 or FABP5 or SLC27A4 or FABP6 or FABP4 or FABP12 or FABP9.
- undecylic acid [extracellular] -> undecylic acid [cytosol]. MAR00183, encoded by SLC27A6 or FABP3 or SLC27A1 or CD36 or SLC27A3 or FABP2 or FABP1 or FABP7 or FABP5 or SLC27A4 or FABP6 or FABP4 or FABP12 or FABP9. Closed in the default model.
- valeric acid [extracellular] <-> valeric acid [cytosol]. MAR00164, encoded by SLC27A6 or FABP3 or SLC27A1 or CD36 or SLC27A3 or FABP2 or FABP1 or FABP7 or FABP5 or SLC27A4 or FABP6 or FABP4 or FABP12 or FABP9.
- phytanic acid [extracellular] -> phytanic acid [cytosol]. MAR00440, no gene assigned.
- phytanic acid [cytosol] -> phytanic acid [peroxisome]. MAR03478, no gene assigned.
- ATP [cytosol] + bile-PC pool [cytosol] + H2O [cytosol] -> ADP [cytosol] + bile-PC pool [extracellular] + H+ [cytosol] + Pi [cytosol]. MAR00470, encoded by ABCB4. PMID 12663868, 16622704, 17404808.
- glucosylceramide pool [cytosol] <-> glucosylceramide pool [extracellular]. MAR00770, encoded by GLTP.
- ATP [Golgi apparatus] + glucosylceramide pool [extracellular] + H2O [Golgi apparatus] -> ADP [Golgi apparatus] + glucosylceramide pool [Golgi apparatus] + H+ [Golgi apparatus] + Pi [Golgi apparatus]. Endocytosis of Glucosylceramide, no gene assigned. Closed in the default model.
- glucosylceramide pool [cytosol] <-> glucosylceramide pool [Golgi apparatus]. MAR08146, encoded by CERT1.
- glucosylceramide pool [Golgi apparatus] -> glucosylceramide pool [extracellular]. Vesicle Transport of Glucosylceramide from Golgi to Extracellular, no gene assigned.
- ATP [lysosome] + glucosylceramide pool [extracellular] + H2O [lysosome] -> ADP [lysosome] + glucosylceramide pool [lysosome] + H+ [lysosome] + Pi [lysosome]. Endocytosis of Glucosylceramide, no gene assigned. Closed in the default model.
- glucosylceramide pool [cytosol] <-> glucosylceramide pool [lysosome]. MAR00769, no gene assigned.
- sphingosine-1-phosphate [cytosol] -> sphingosine-1-phosphate [extracellular]. MAR00782, no gene assigned. Closed in the default model.
- D-lactate [extracellular] + H+ [extracellular] -> D-lactate [cytosol] + H+ [cytosol]. MAR03858, encoded by SLC16A8 or SLC16A6 or SLC16A7 or SLC16A3 or SLC16A1 or SLC16A4 or SLC16A5.
- D-lactate [cytosol] + H+ [cytosol] <-> D-lactate [mitochondria] + H+ [mitochondria]. MAR08513, encoded by SLC16A1.
- O2- [cytosol] <-> O2- [extracellular]. MAR03959, no gene assigned.
- ATP + H2O -> ADP + H+ + Pi in the cytosol. MAR03964, no gene assigned. Closed in the default model.
- pyridoxal [cytosol] <-> pyridoxal [extracellular]. MAR04062, no gene assigned. PMID 14977409, 4469603.
- pyridoxal-phosphate [cytosol] <-> pyridoxal-phosphate [extracellular]. MAR04063, no gene assigned. PMID 14977409.
- xanthurenate [cytosol] <-> xanthurenate [extracellular]. MAR04249, no gene assigned. PMID 18124509, 6027578.
- methylimidazoleacetic acid [cytosol] <-> methylimidazoleacetic acid [extracellular]. MAR04432, no gene assigned.
- adenine [cytosol] <-> adenine [extracellular]. MAR04847, encoded by SLC29A2. PMID 12838422, 168203, 3728675, 8438778, 12006583, 14747464, 16595656, 17187757, 17279066, 6778226, 7479738, 7419607, 1260500.
- hypoxanthine [cytosol] <-> hypoxanthine [extracellular]. MAR04848, encoded by SLC29A2. PMID 12838422, 168203, 3728675, 8438778, 12006583, 14747464, 16595656, 17187757, 17279066, 6778226, 7479738, 7419607, 1260500.
- NH3 [cytosol] -> NH3 [extracellular]. MAR04873, encoded by RHAG. PMID 3888072. Closed in the default model.
- uracil [cytosol] <-> uracil [extracellular]. MAR04882, encoded by SLC29A2. PMID 12838422, 168203, 3728675, 8438778, 12006583, 14747464, 16595656, 17187757, 17279066, 6778226, 7479738, 7419607, 1260500.
- H2O [cytosol] -> H2O [extracellular]. MAR04885, encoded by AQP6 or SLC5A1 or AQP8 or AQP10 or AQP5 or AQP7 or AQP3 or AQP2 or AQP4 or AQP1 or AQP7B. PMID 3888072, 4684694. Closed in the default model.
- O2 [cytosol] -> O2 [extracellular]. MAR04896, no gene assigned. Closed in the default model.
- 3 Na+ [extracellular] + Pi [extracellular] -> 3 Na+ [cytosol] + Pi [cytosol]. MAR04910, encoded by SLC17A2 or SLC17A3 or SLC17A1 or SLC34A1 or SLC17A4 or SLC34A2. PMID 12750889, 12759754, 12806205, 12811560. Closed in the default model.
- 3 Na+ [extracellular] + 2 Pi [extracellular] -> 3 Na+ [cytosol] + 2 Pi [cytosol]. MAR04911, encoded by SLC20A1 or SLC20A2.
- 2 Na+ [extracellular] + Pi [extracellular] -> 2 Na+ [cytosol] + Pi [cytosol]. MAR04912, encoded by SLC20A1 or SLC20A2 or SLC34A3.
- CO2 [cytosol] <-> CO2 [extracellular]. MAR04919, no gene assigned. PMID 3888072, 911815.
- 3 Na+ [extracellular] + succinate [extracellular] -> 3 Na+ [cytosol] + succinate [cytosol]. MAR04938, encoded by SLC13A3. PMID 12739168, 12915942.
- 2 Na+ [extracellular] + succinate [extracellular] -> 2 Na+ [cytosol] + succinate [cytosol]. MAR04939, encoded by SLC13A2. Closed in the default model.
- UTP [cytosol] -> UTP [extracellular]. MAR04947, no gene assigned. PMID 179827, 9305892. Closed in the default model.
- acetaldehyde [cytosol] <-> acetaldehyde [extracellular]. MAR04948, no gene assigned.
- urea [cytosol] <-> urea [extracellular]. MAR04949, encoded by AQP9 or SLC14A2 or SLC14A1. PMID 10505683, 10747366, 11546670, 12571750, 12856182, 8514890, 9124577.
- nicotinamide [cytosol] <-> nicotinamide [extracellular]. MAR04969, no gene assigned. PMID 17928533.
- thymine [cytosol] <-> thymine [extracellular]. MAR04980, encoded by SLC29A2. PMID 12838422, 168203, 3728675, 8438778, 12006583, 14747464, 16595656, 17187757, 17279066, 6778226, 7479738, 7419607, 1260500.
- guanine [cytosol] <-> guanine [extracellular]. MAR04985, encoded by SLC29A2. PMID 12838422, 168203, 3728675, 8438778, 12006583, 14747464, 16595656, 17187757, 17279066, 6778226, 7479738, 7419607, 1260500.
- H2S [cytosol] <-> H2S [extracellular]. MAR04990, no gene assigned.
- pyridoxine [cytosol] <-> pyridoxine [extracellular]. MAR04993, no gene assigned. PMID 14977409.
- spermidine [cytosol] <-> spermidine [extracellular]. MAR04994, encoded by SLC22A1. PMID 1526979.
- glucosamine [extracellular] -> glucosamine [cytosol]. MAR04996, encoded by SLC2A1 or SLC2A2 or SLC2A4. PMID 12750891.
- ethanol [cytosol] <-> ethanol [extracellular]. MAR05000, no gene assigned.
- ribitol [cytosol] <-> ribitol [extracellular]. MAR05002, no gene assigned. PMID 15234337.
- bilirubin [extracellular] + Na+ [extracellular] -> bilirubin [cytosol] + Na+ [cytosol]. MAR05005, encoded by CP. PMID 11023036, 1554704, 18021224, 4553030, 8725559. Closed in the default model.
- NO [cytosol] <-> NO [extracellular]. MAR05009, no gene assigned.
- pyridoxamine [cytosol] <-> pyridoxamine [extracellular]. MAR05010, no gene assigned. PMID 14977409.
- methylglyoxal [cytosol] <-> methylglyoxal [extracellular]. MAR05011, no gene assigned.
- D-3-amino-isobutanoate [cytosol] -> D-3-amino-isobutanoate [extracellular]. MAR05020, no gene assigned.
- NH4+ [cytosol] -> NH4+ [extracellular]. MAR05023, encoded by RHAG. Closed in the default model.
- albumin [cytosol] -> albumin [extracellular]. MAR05198, no gene assigned. PMID 15843442, 2396980, 3578517, 9160046. Closed in the default model.
- albumin [extracellular] -> albumin [lysosome]. MAR05197, no gene assigned. PMID 15843442, 2396980, 3578517, 9160046. Closed in the default model.
- antichymotrypsin [cytosol] -> antichymotrypsin [extracellular]. MAR05200, no gene assigned. Closed in the default model.
- antichymotrypsin [extracellular] -> antichymotrypsin [lysosome]. MAR05199, no gene assigned. Closed in the default model.
- antitrypsin [cytosol] <-> antitrypsin [extracellular]. MAR05202, no gene assigned. PMID 12023832, 15843442, 2396980, 3578517, 7544533, 9160046.
- antitrypsin [extracellular] -> antitrypsin [lysosome]. MAR05201, no gene assigned. PMID 12023832, 15843442, 2396980, 3578517, 7544533, 9160046. Closed in the default model.
- apoA1 [cytosol] <-> apoA1 [extracellular]. MAR05206, no gene assigned. PMID 15976321, 16680030.
- apoA1 [extracellular] -> apoA1 [lysosome]. MAR05204, no gene assigned. PMID 12006608. Closed in the default model.
- fibrinogen [cytosol] -> fibrinogen [extracellular]. MAR05213, no gene assigned. PMID 10766195, 11460506, 18676163, 2695254. Closed in the default model.
- fibrinogen [extracellular] -> fibrinogen [lysosome]. MAR05212, no gene assigned. PMID 10766195, 11460506, 18676163, 2695254. Closed in the default model.
- haptoglobin [cytosol] -> haptoglobin [extracellular]. MAR05215, no gene assigned. Closed in the default model.
- haptoglobin [extracellular] -> haptoglobin [lysosome]. MAR05214, no gene assigned. Closed in the default model.
- plasminogen [cytosol] -> plasminogen [extracellular]. MAR05216, no gene assigned. Closed in the default model.
- plasminogen [extracellular] -> plasminogen [lysosome]. MAR05217, no gene assigned. Closed in the default model.
- prothrombin [cytosol] -> prothrombin [extracellular]. MAR05219, no gene assigned. Closed in the default model.
- prothrombin [extracellular] -> prothrombin [lysosome]. MAR05218, no gene assigned. Closed in the default model.
- MAM00186c [cytosol] <-> MAM00186s [extracellular]. MAR05221, no gene assigned.
- MAM00186s [extracellular] -> MAM00186l [lysosome]. MAR05220, no gene assigned. Closed in the default model.
- LPL [cytosol] -> LPL [extracellular]. MAR05231, no gene assigned. Closed in the default model.
- HDL remnant [extracellular] -> HDL remnant [lysosome]. MAR05232, no gene assigned. Closed in the default model.
- HDL [endoplasmic reticulum] -> HDL [extracellular]. MAR05236, no gene assigned. Closed in the default model.
- LDL remnant [extracellular] -> LDL remnant [lysosome]. MAR05237, no gene assigned.
- LDL [endoplasmic reticulum] -> LDL [extracellular]. MAR05240, no gene assigned. Closed in the default model.
- chylomicron remnant [extracellular] -> chylomicron remnant [lysosome]. MAR05246, encoded by LDLR.
- ATP [cytosol] + H2O [cytosol] + K+ [extracellular] + Na+ [cytosol] -> ADP [cytosol] + H+ [cytosol] + K+ [cytosol] + Na+ [extracellular] + Pi [cytosol]. MAR05295 (EC 3.6.3.9), encoded by (ATP1B4 and FXYD2 and ATP1A1) or (ATP1A2 and ATP1B2 and FXYD2) or (ATP1A2 and ATP1B3 and FXYD2) or (ATP1B4 and ATP1A3 and FXYD2) or (ATP1A3 and FXYD2 and ATP1B1) or (ATP1A3 and ATP1B2 and FXYD2) or (ATP1B3 and ATP1A3 and FXYD2) or (ATP1B4 and ATP1A4 and FXYD2) or (ATP1A4 and FXYD2 and ATP1B1) or (ATP1B2 and ATP1A4 and FXYD2) or (ATP1B3 and ATP1A4 and FXYD2) or (FXYD2 and ATP1B1 and ATP1A1) or (ATP1B2 and FXYD2 and ATP1A1) or (ATP1B3 and FXYD2 and ATP1A1) or (ATP1A2 and ATP1B4 and FXYD2) or (ATP1A2 and FXYD2 and ATP1B1). PMID 2835623, 6258180.
- methanol [cytosol] <-> methanol [extracellular]. MAR05296, no gene assigned.
- ATP [cytosol] <-> ATP [extracellular]. MAR05303, no gene assigned. PMID 10913128, 11147574, 11557556, 12269403, 14613890, 15210701, 15958381, 17124168, 179827, 18697206, 3031070, 3244197, 9305892.
- H+ [extracellular] + Pi [extracellular] -> H+ [cytosol] + Pi [cytosol]. MAR05413, encoded by SLC20A1 or SLC20A2.
- ATP [cytosol] + H2O [cytosol] + 2 K+ [extracellular] + 3 Na+ [cytosol] -> ADP [cytosol] + H+ [cytosol] + 2 K+ [cytosol] + 3 Na+ [extracellular] + Pi [cytosol]. MAR05429, encoded by (ATP1B4 and FXYD2 and ATP1A1) or (ATP1A2 and ATP1B2 and FXYD2) or (ATP1A2 and ATP1B3 and FXYD2) or (ATP1B4 and ATP1A3 and FXYD2) or (ATP1A3 and FXYD2 and ATP1B1) or (ATP1A3 and ATP1B2 and FXYD2) or (ATP1B3 and ATP1A3 and FXYD2) or (ATP1B4 and ATP1A4 and FXYD2) or (ATP1A4 and FXYD2 and ATP1B1) or (ATP1B2 and ATP1A4 and FXYD2) or (ATP1B3 and ATP1A4 and FXYD2) or (FXYD2 and ATP1B1 and ATP1A1) or (ATP1B2 and FXYD2 and ATP1A1) or (ATP1B3 and FXYD2 and ATP1A1) or (ATP1A2 and ATP1B4 and FXYD2) or (ATP1A2 and FXYD2 and ATP1B1).
- H+ [cytosol] + Na+ [extracellular] -> H+ [extracellular] + Na+ [cytosol]. MAR05430, encoded by SLC9A3 or SLC9A1 or SLC9A2 or SLC9A5 or SLC9A4 or SLC9A9. Closed in the default model.
- K+ [cytosol] -> K+ [extracellular]. MAR05433, encoded by (ABCC8 and KCNJ8) or (ABCC9 and KCNJ8) or (ABCC8 and KCNJ11) or (ABCC9 and KCNJ11). Closed in the default model.
- 2 Na+ [extracellular] + taurolithocholate [extracellular] -> 2 Na+ [cytosol] + taurolithocholate [cytosol]. MAR05435, encoded by SLC10A1 or SLC10A2. PMID 11076396, 11819755, 17404808, 6384004. Closed in the default model.
- glycolithocholate [extracellular] + 2 Na+ [extracellular] -> glycolithocholate [cytosol] + 2 Na+ [cytosol]. MAR05436, encoded by SLC10A1 or SLC10A2. PMID 11076396, 11819755, 17404808, 6384004. Closed in the default model.
- 2 Na+ [extracellular] + tauroursodeoxycholate [extracellular] -> 2 Na+ [cytosol] + tauroursodeoxycholate [cytosol]. MAR05437, encoded by SLC10A1 or SLC10A2. PMID 11076396, 11819755, 17404808, 6384004. Closed in the default model.
- glycoursodeoxycholate [extracellular] + 2 Na+ [extracellular] -> glycoursodeoxycholate [cytosol] + 2 Na+ [cytosol]. MAR05438, encoded by SLC10A1 or SLC10A2. PMID 11076396, 11819755, 17404808, 6384004. Closed in the default model.
- bilirubin [extracellular] -> bilirubin [cytosol]. MAR05440, no gene assigned. PMID 12883891, 12856180, 11023036, 1554704, 18021224, 4553030, 793184, 8725559, 8781017, 12739169. Closed in the default model.
- citrate [extracellular] + H+ [extracellular] -> citrate [cytosol] + H+ [cytosol]. MAR05993, no gene assigned. Closed in the default model.
- citrate [extracellular] + Na+ [extracellular] -> citrate [cytosol] + Na+ [cytosol]. MAR05994, encoded by SLC13A2 or SLC13A5. Closed in the default model.
- citrate [extracellular] + 2 Na+ [extracellular] -> citrate [cytosol] + 2 Na+ [cytosol]. MAR05995, encoded by SLC13A2. Closed in the default model.
- citrate [extracellular] + 3 Na+ [extracellular] -> citrate [cytosol] + 3 Na+ [cytosol]. MAR05996, encoded by SLC7A6 or SLC13A3. PMID 12739168, 12915942.
- citrate [extracellular] + 4 Na+ [extracellular] -> citrate [cytosol] + 4 Na+ [cytosol]. MAR05997, encoded by SLC13A5. PMID 12915942. Closed in the default model.
- Na+ [extracellular] + Pi [extracellular] -> Na+ [cytosol] + Pi [cytosol]. MAR06057, encoded by SLC17A1. PMID 12811560. Closed in the default model.
- prostaglandin F2alpha [extracellular] -> prostaglandin F2alpha [cytosol]. MAR06247, encoded by SLC22A2 or SLC22A3 or SLCO2A1 or SLC22A1. PMID 12883891, 12856180, 11023036, 1554704, 18021224, 4553030, 793184, 8725559, 8781017, 12739169. Closed in the default model.
- 20-hydroxy-arachidonate [cytosol] -> 20-hydroxy-arachidonate [extracellular]. MAR06252, no gene assigned. PMID 12883891, 12856180, 11023036, 1554704, 18021224, 4553030, 793184, 8725559, 8781017, 12739169. Closed in the default model.
- prostaglandin D2 [extracellular] -> prostaglandin D2 [cytosol]. MAR06266, encoded by SLCO2A1. PMID 12883891, 12856180, 11023036, 1554704, 18021224, 4553030, 793184, 8725559, 8781017, 12739169. Closed in the default model.
- ATP [cytosol] + H2O [cytosol] + lipoic acid [extracellular] + 2 Na+ [extracellular] -> ADP [cytosol] + H+ [cytosol] + lipoic acid [cytosol] + 2 Na+ [cytosol] + Pi [cytosol]. MAR06406, encoded by SLC5A6. PMID 16415531.
- alpha-tocotrienol [cytosol] <-> alpha-tocotrienol [extracellular]. MAR06424, no gene assigned.
- gamma-tocotrienol [extracellular] -> gamma-tocotrienol [cytosol]. MAR06439, no gene assigned.
- gamma-tocotrienol [cytosol] -> gamma-tocotrienol [endoplasmic reticulum]. MAR06440, no gene assigned. Closed in the default model.
- gamma-tocopherol [cytosol] <-> gamma-tocopherol [extracellular]. MAR06462, no gene assigned.
- alpha-tocopherol [cytosol] <-> alpha-tocopherol [extracellular]. MAR06474, encoded by NPC1L1 and SCARB1.
- FAD [cytosol] <-> FAD [extracellular]. MAR06512, encoded by MTREX or PHPT1 or MTMR1 or PLPP1 or TRNT1 or MTMR2 or SGPP1 or MTMR6 or PLPP2 or PLPP3 or SGPP2. PMID 14977409, 17466261.
- hydrogen-cyanide [cytosol] <-> hydrogen-cyanide [extracellular]. MAR06516, no gene assigned.
- retinol [extracellular] -> retinol [cytosol]. MAR06628, encoded by (RBP1 and STRA6 and RBP4) or (RBP2 and STRA6 and RBP4).
- retinol [cytosol] <-> retinol [endoplasmic reticulum]. MAR06629, no gene assigned.
- benzo[a]pyrene [extracellular] -> benzo[a]pyrene [cytosol]. MAR07109, no gene assigned.
- naphthalene [extracellular] -> naphthalene [cytosol]. MAR07111, no gene assigned.
- aflatoxin B1 [extracellular] -> aflatoxin B1 [cytosol]. MAR07113, no gene assigned.
- trichloroethene [extracellular] -> trichloroethene [cytosol]. MAR07115, no gene assigned.
- bromobenzene [extracellular] -> bromobenzene [cytosol]. MAR07117, no gene assigned.
- 7,12-dimethylbenz[a]anthracene [extracellular] -> 7,12-dimethylbenz[a]anthracene [cytosol]. MAR07119, no gene assigned.
- 4-(n-nitrosomethylamino)-1-(3-pyridyl)-1-butanone [extracellular] -> 4-(n-nitrosomethylamino)-1-(3-pyridyl)-1-butanone [cytosol]. MAR07121, no gene assigned.
- 1-nitronaphthalene [extracellular] -> 1-nitronaphthalene [cytosol]. MAR07123, no gene assigned.
- 1,1-dichloroethylene [extracellular] -> 1,1-dichloroethylene [cytosol]. MAR07125, no gene assigned.
- 1,2-dibromoethane [extracellular] -> 1,2-dibromoethane [cytosol]. MAR07127, no gene assigned.
- heparan sulfate proteoglycan [Golgi apparatus] -> heparan sulfate proteoglycan [extracellular]. MAR07223, no gene assigned.
- heparan sulfate proteoglycan [extracellular] -> heparan sulfate proteoglycan [lysosome]. MAR07224, no gene assigned.
- xylitol [cytosol] <-> xylitol [extracellular]. MAR07253, no gene assigned.
- keratan sulfate I [Golgi apparatus] -> keratan sulfate I [extracellular]. MAR07372, no gene assigned. Closed in the default model.
- keratan sulfate I [extracellular] -> keratan sulfate I [lysosome]. MAR07374, no gene assigned.
- keratan sulfate II (core 2-linked) [Golgi apparatus] -> keratan sulfate II (core 2-linked) [extracellular]. MAR07453, no gene assigned. Closed in the default model.
- keratan sulfate II (core 2-linked) [extracellular] -> keratan sulfate II (core 2-linked) [lysosome]. MAR07454, no gene assigned.
- keratan sulfate II (core 4-linked) [Golgi apparatus] -> keratan sulfate II (core 4-linked) [extracellular]. MAR07482, no gene assigned. Closed in the default model.
- keratan sulfate II (core 4-linked) [extracellular] -> keratan sulfate II (core 4-linked) [lysosome]. MAR07483, no gene assigned.
- chondroitin sulfate A (GalNAc4S-GlcA) proteoglycan [Golgi apparatus] -> chondroitin sulfate A (GalNAc4S-GlcA) proteoglycan [extracellular]. MAR07499, encoded by SLC29A2.
- chondroitin sulfate A (GalNAc4S-GlcA) proteoglycan [extracellular] -> chondroitin sulfate A (GalNAc4S-GlcA) proteoglycan [lysosome]. MAR07500, no gene assigned.
- chondroitin sulfate B - dermatan sulfate (IdoA2S-GalNAc4S) proteoglycan [Golgi apparatus] -> chondroitin sulfate B - dermatan sulfate (IdoA2S-GalNAc4S) proteoglycan [extracellular]. MAR07511, no gene assigned.
- chondroitin sulfate B - dermatan sulfate (IdoA2S-GalNAc4S) proteoglycan [extracellular] -> chondroitin sulfate B - dermatan sulfate (IdoA2S-GalNAc4S) proteoglycan [lysosome]. MAR07512, no gene assigned.
- chondroitin sulfate C (GalNAc6S-GlcA) proteoglycan [Golgi apparatus] -> chondroitin sulfate C (GalNAc6S-GlcA) proteoglycan [extracellular]. MAR07523, no gene assigned. Closed in the default model.
- chondroitin sulfate C (GalNAc6S-GlcA) proteoglycan [extracellular] -> chondroitin sulfate C (GalNAc6S-GlcA) proteoglycan [lysosome]. MAR07524, no gene assigned.
- chondroitin sulfate D (GlcNAc6S-GlcA2S) proteoglycan [Golgi apparatus] -> chondroitin sulfate D (GlcNAc6S-GlcA2S) proteoglycan [extracellular]. MAR07539, no gene assigned.
- chondroitin sulfate D (GlcNAc6S-GlcA2S) proteoglycan [extracellular] -> chondroitin sulfate D (GlcNAc6S-GlcA2S) proteoglycan [lysosome]. MAR07540, no gene assigned.
- chondroitin sulfate E (GalNAc4,6diS-GlcA) proteoglycan [Golgi apparatus] -> chondroitin sulfate E (GalNAc4,6diS-GlcA) proteoglycan [extracellular]. MAR07555, no gene assigned.
- chondroitin sulfate E (GalNAc4,6diS-GlcA) proteoglycan [extracellular] -> chondroitin sulfate E (GalNAc4,6diS-GlcA) proteoglycan [lysosome]. MAR07556, no gene assigned.
- PA6 [Golgi apparatus] -> PA6 [extracellular]. MAR07579, no gene assigned.
- PA6 [extracellular] -> PA6 [lysosome]. MAR07581, no gene assigned.
- n2m2nmasn [Golgi apparatus] <-> n2m2nmasn [extracellular]. MAR07583, no gene assigned.
- n2m2nmasn [extracellular] -> n2m2nmasn [lysosome]. MAR07584, no gene assigned.
- 2-acetyl-1-alkyl-sn-glycero-3-phosphocholine [cytosol] <-> 2-acetyl-1-alkyl-sn-glycero-3-phosphocholine [extracellular]. MAR07608, no gene assigned.
- 1-organyl-2-lyso-sn-glycero-3-phosphocholine [cytosol] -> 1-organyl-2-lyso-sn-glycero-3-phosphocholine [extracellular]. MAR07609, no gene assigned. Closed in the default model.
- 3 5-hydroxy-L-tryptophan [cytosol] + 2 ATP [cytosol] + 2 H2O [cytosol] -> 3 5-hydroxy-L-tryptophan [extracellular] + 2 ADP [cytosol] + 2 H+ [cytosol] + 2 Pi [cytosol]. MAR07634, encoded by SLC18A1 or SLC18A2.
- 3 adrenaline [cytosol] + 2 ATP [cytosol] + 2 H2O [cytosol] -> 2 ADP [cytosol] + 3 adrenaline [extracellular] + 2 H+ [cytosol] + 2 Pi [cytosol]. MAR07635, encoded by SLC18A1 or SLC18A2.
- 1-methylnicotinamide [cytosol] + ATP [cytosol] + H2O [cytosol] -> 1-methylnicotinamide [extracellular] + ADP [cytosol] + H+ [cytosol] + Pi [cytosol]. MAR07679, no gene assigned. Closed in the default model.
- 1-methylnicotinamide [cytosol] <-> 1-methylnicotinamide [extracellular]. MAR09618, encoded by SLC22A2 or SLC22A1.
- cys-gly [extracellular] + 2 H+ [extracellular] -> cys-gly [cytosol] + 2 H+ [cytosol]. MAR07680, encoded by SLC15A1 or SLC15A2. Closed in the default model.
- PNP [cytosol] -> PNP [extracellular]. MAR07690, no gene assigned. Closed in the default model.
- ATP [cytosol] + cAMP [cytosol] + H2O [cytosol] -> ADP [cytosol] + cAMP [extracellular] + H+ [cytosol] + Pi [cytosol]. MAR07691, encoded by ABCC5 or ABCC11 or ABCC4.
- ATP [cytosol] + cGMP [cytosol] + H2O [cytosol] -> ADP [cytosol] + cGMP [extracellular] + H+ [cytosol] + Pi [cytosol]. MAR07692, encoded by ABCC5 or ABCC11 or ABCC4.
- heme [cytosol] <-> heme [extracellular]. MAR07735, encoded by SLC46A1. PMID 17129779.
- NAD+ [cytosol] -> NAD+ [extracellular]. MAR07774, no gene assigned. Closed in the default model.
- ADP [cytosol] -> ADP [extracellular]. MAR07781, no gene assigned. Closed in the default model.
- CTP [cytosol] -> CTP [extracellular]. MAR07787, no gene assigned. Closed in the default model.
- CO [cytosol] <-> CO [extracellular]. MAR07798, no gene assigned.
- ethanolamine [cytosol] <-> ethanolamine [extracellular]. MAR07896, no gene assigned.
- ITP [cytosol] <-> ITP [extracellular]. MAR07898, no gene assigned.
- dITP [cytosol] <-> dITP [extracellular]. MAR07900, no gene assigned.
- malonate [cytosol] -> malonate [extracellular]. MAR07903, no gene assigned. Closed in the default model.
- Na+ [extracellular] + selenate [extracellular] -> Na+ [cytosol] + selenate [cytosol]. MAR07904, encoded by SLC13A1.
- ADP-ribose [cytosol] <-> ADP-ribose [extracellular]. MAR07905, encoded by CD38.
- dihydroneopterin [cytosol] -> dihydroneopterin [extracellular]. MAR07906, no gene assigned. Closed in the default model.
- 6beta-hydroxytestosterone [cytosol] -> 6beta-hydroxytestosterone [extracellular]. MAR07961, no gene assigned. Closed in the default model.
- ATP [cytosol] + estrone-glucuronide [cytosol] + H2O [cytosol] -> ADP [cytosol] + estrone-glucuronide [extracellular] + H+ [cytosol] + Pi [cytosol]. MAR07964, encoded by ABCC3. Closed in the default model.
- androsterone-glucuronide [cytosol] + ATP [cytosol] + H2O [cytosol] -> ADP [cytosol] + androsterone-glucuronide [extracellular] + H+ [cytosol] + Pi [cytosol]. MAR07967, encoded by ABCC1.
- 5alpha-dihydrotestosterone-sulfate [cytosol] -> 5alpha-dihydrotestosterone-sulfate [extracellular]. MAR07975, no gene assigned. Closed in the default model.
- testosterone sulfate [cytosol] -> testosterone sulfate [extracellular]. MAR07979, no gene assigned. Closed in the default model.
- ATP [cytosol] + etiocholan-3alpha-ol-17-one 3-glucuronide [cytosol] + H2O [cytosol] -> ADP [cytosol] + etiocholan-3alpha-ol-17-one 3-glucuronide [extracellular] + H+ [cytosol] + Pi [cytosol]. MAR07982, encoded by ABCC1.
- 16-glucuronide-estriol [cytosol] + ATP [cytosol] + H2O [cytosol] -> 16-glucuronide-estriol [extracellular] + ADP [cytosol] + H+ [cytosol] + Pi [cytosol]. MAR07986, encoded by ABCC1.
- 5alpha-dihydrotestosterone-glucuronide [cytosol] + ATP [cytosol] + H2O [cytosol] -> 5alpha-dihydrotestosterone-glucuronide [extracellular] + ADP [cytosol] + H+ [cytosol] + Pi [cytosol]. MAR07990, encoded by ABCC1.
- vitamin D2 [cytosol] <-> vitamin D2 [extracellular]. MAR07994, no gene assigned.
- 25-hydroxyvitamin D2 [cytosol] <-> 25-hydroxyvitamin D2 [extracellular]. MAR07997, no gene assigned.
- calcidiol [cytosol] <-> calcidiol [extracellular]. MAR08010, no gene assigned.
- [protein]-L-lysine [cytosol] <-> [protein]-L-lysine [extracellular]. MAR08023, no gene assigned.
- [protein]-L-lysine [extracellular] <-> [protein]-L-lysine [nucleus]. Peptide (Lysine) Nuclear Transport via Diffusion (EC 3.1.4.17), no gene assigned.
- debrisoquin [cytosol] <-> debrisoquin [extracellular]. MAR08031, encoded by SLC22A2.
- 4-hydroxy-debrisoquine [cytosol] <-> 4-hydroxy-debrisoquine [extracellular]. MAR08033, no gene assigned.
- 4-nitrocatechol [cytosol] -> 4-nitrocatechol [extracellular]. MAR08035, no gene assigned. Closed in the default model.
- coumarin [cytosol] -> coumarin [extracellular]. MAR08039, no gene assigned. Closed in the default model.
- umbelliferone [cytosol] -> umbelliferone [extracellular]. MAR08041, no gene assigned. Closed in the default model.
- antipyrine [cytosol] <-> antipyrine [extracellular]. MAR08042, no gene assigned.
- edaravone [cytosol] <-> edaravone [extracellular]. MAR08044, no gene assigned.
- omeprazole [cytosol] <-> omeprazole [extracellular]. MAR08045, no gene assigned.
- 5-hydroxy-omeprazole [cytosol] <-> 5-hydroxy-omeprazole [extracellular]. MAR08047, no gene assigned.
- paclitaxel [cytosol] -> paclitaxel [extracellular]. MAR08048, no gene assigned. Closed in the default model.
- 6-hydroxypaclitaxel [cytosol] -> 6-hydroxypaclitaxel [extracellular]. MAR08050, no gene assigned. Closed in the default model.
- tolbutamide [cytosol] -> tolbutamide [extracellular]. MAR08051, no gene assigned. Closed in the default model.
- 4-hydroxy-tolbutamide [cytosol] -> 4-hydroxy-tolbutamide [extracellular]. MAR08053, no gene assigned. Closed in the default model.
- nifedipine [cytosol] -> nifedipine [extracellular]. MAR08054, no gene assigned. Closed in the default model.
- hydroxy-nifedipine [cytosol] -> hydroxy-nifedipine [extracellular]. MAR08056, no gene assigned. Closed in the default model.
- ebastine [cytosol] -> ebastine [extracellular]. MAR08057, no gene assigned. Closed in the default model.
- hydroxylated-ebastine [cytosol] -> hydroxylated-ebastine [extracellular]. MAR08061, no gene assigned. Closed in the default model.
- deoxyribose [cytosol] -> deoxyribose [extracellular]. MAR08073, no gene assigned. Closed in the default model.
- 2-methylcitrate [cytosol] <-> 2-methylcitrate [extracellular]. MAR08079, no gene assigned.
- 3,4-dihydroxyphenylethyleneglycol [cytosol] <-> 3,4-dihydroxyphenylethyleneglycol [extracellular]. MAR08080, no gene assigned.
- norepinephrine sulfate [cytosol] -> norepinephrine sulfate [extracellular]. MAR08095, no gene assigned.
- 4-nitrophenyl-sulfate [cytosol] -> 4-nitrophenyl-sulfate [extracellular]. MAR08101, no gene assigned. Closed in the default model.
- 4-pyridoxate [cytosol] + ATP [cytosol] + H2O [cytosol] -> 4-pyridoxate [extracellular] + ADP [cytosol] + H+ [cytosol] + Pi [cytosol]. MAR08103, no gene assigned.
- 5-alpha-dihydrotestosterone [cytosol] <-> 5-alpha-dihydrotestosterone [extracellular]. MAR08104, no gene assigned.
- gal-glcnac-gal-globoside [cytosol] -> gal-glcnac-gal-globoside [extracellular]. MAR08154, no gene assigned. Closed in the default model.
- sialyl(1,3)-sialyl(2,6)-galactosylgloboside [cytosol] <-> sialyl(1,3)-sialyl(2,6)-galactosylgloboside [extracellular]. MAR08158, no gene assigned.
- sialyl(2,3)-sialyl(2,6)-galactosylgloboside [cytosol] <-> sialyl(2,3)-sialyl(2,6)-galactosylgloboside [extracellular]. MAR08161, no gene assigned.
- disialylgalactosylgloboside [cytosol] <-> disialylgalactosylgloboside [extracellular]. MAR08164, no gene assigned.
- digalactosylceramidesulfate [cytosol] <-> digalactosylceramidesulfate [extracellular]. MAR08214, no gene assigned.
- fucosyl-galactosylgloboside [cytosol] -> fucosyl-galactosylgloboside [extracellular]. MAR08223, no gene assigned. Closed in the default model.
- acetyl-CoA [cytosol] <-> acetyl-CoA [Golgi apparatus]. MAR08225, encoded by SLC33A1.
- 9-O-acetylated-GD3 [cytosol] <-> 9-O-acetylated-GD3 [extracellular]. MAR08229, no gene assigned.
- 9-O-acetylated-GT3 [cytosol] <-> 9-O-acetylated-GT3 [extracellular]. MAR08231, no gene assigned.
- sphinganine-1-phosphate [cytosol] <-> sphinganine-1-phosphate [extracellular]. MAR08240, no gene assigned.
- sphingosylphosphorylcholine [cytosol] -> sphingosylphosphorylcholine [extracellular]. MAR08247, no gene assigned. Closed in the default model.
- galgalgalthcrm heparan sulfate [cytosol] -> galgalgalthcrm heparan sulfate [extracellular]. MAR08253, no gene assigned. Closed in the default model.
- fucacgalfucgalacglcgalgluside heparan sulfate [cytosol] -> fucacgalfucgalacglcgalgluside heparan sulfate [extracellular]. MAR08266, no gene assigned. Closed in the default model.
- fucgalfucgalacglcgalgluside heparan sulfate [cytosol] -> fucgalfucgalacglcgalgluside heparan sulfate [extracellular]. MAR08270, no gene assigned. Closed in the default model.
- glycolipid [cytosol] -> glycolipid [extracellular]. MAR08273, no gene assigned. Closed in the default model.
- galfuc12gal14acglcgalgluside heparan sulfate [cytosol] -> galfuc12gal14acglcgalgluside heparan sulfate [extracellular]. MAR08283, no gene assigned. Closed in the default model.
- type III A glycolipid [cytosol] -> type III A glycolipid [extracellular]. MAR08290, no gene assigned. Closed in the default model.
- type IIIAb [cytosol] -> type IIIAb [extracellular]. MAR08297, no gene assigned. Closed in the default model.
- galfucgalacglcgal14acglcgalgluside heparan sulfate [cytosol] -> galfucgalacglcgal14acglcgalgluside heparan sulfate [extracellular]. MAR08300, no gene assigned. Closed in the default model.
- galgalfucfucgalacglcgalacglcgal14acglcgalgluside heparan sulfate [cytosol] -> galgalfucfucgalacglcgalacglcgal14acglcgalgluside heparan sulfate [extracellular]. MAR08304, no gene assigned. Closed in the default model.
- fucfucfucgalacglc13galacglcgal14acglcgalgluside heparan sulfate [cytosol] <-> fucfucfucgalacglc13galacglcgal14acglcgalgluside heparan sulfate [extracellular]. MAR08311, no gene assigned.
- fucfuc132galacglcgal14acglcgalgluside heparan sulfate [cytosol] -> fucfuc132galacglcgal14acglcgalgluside heparan sulfate [extracellular]. MAR08313, no gene assigned. Closed in the default model.
- fucfucfucgalacglcgal14acglcgalgluside heparan sulfate [cytosol] -> fucfucfucgalacglcgal14acglcgalgluside heparan sulfate [extracellular]. MAR08315, no gene assigned. Closed in the default model.
- IV3Neu5Ac,III4Fuc-Lc4Cer [cytosol] <-> IV3Neu5Ac,III4Fuc-Lc4Cer [extracellular]. MAR08321, no gene assigned.
- lacto-N-fucopentaosyl-III-ceramide [cytosol] -> lacto-N-fucopentaosyl-III-ceramide [extracellular]. MAR08324, no gene assigned. Closed in the default model.
- 3,8-LD1 [cytosol] <-> 3,8-LD1 [extracellular]. MAR08329, no gene assigned.
- III3Fuc-nLc6Cer [cytosol] -> III3Fuc-nLc6Cer [extracellular]. MAR08336, no gene assigned. Closed in the default model.
- VI3NeuAc-nLc6Cer [cytosol] -> VI3NeuAc-nLc6Cer [extracellular]. MAR08339, no gene assigned. Closed in the default model.
- L-arabinose [cytosol] <-> L-arabinose [extracellular]. MAR08340, no gene assigned.
- L-arabitol [cytosol] -> L-arabitol [extracellular]. MAR08343, no gene assigned.
- chitin-component [cytosol] -> chitin-component [extracellular]. MAR08374, no gene assigned. Closed in the default model.
- H2O2 [cytosol] -> H2O2 [extracellular]. MAR08408, no gene assigned. Closed in the default model.
- 2,6-dimethylheptanoyl-carnitine [cytosol] -> 2,6-dimethylheptanoyl-carnitine [extracellular]. MAR08420, no gene assigned. Closed in the default model.
- 1-alkyl-2-lysoglycerol-3-phosphocholine [cytosol] -> 1-alkyl-2-lysoglycerol-3-phosphocholine [extracellular]. MAR08520, no gene assigned. Closed in the default model.
- tyramine-O-sulfate [cytosol] -> tyramine-O-sulfate [extracellular]. MAR08536, no gene assigned. Closed in the default model.
- maltodecaose [cytosol] -> maltodecaose [extracellular]. MAR08567, no gene assigned. Closed in the default model.
- maltose [cytosol] <-> maltose [extracellular]. MAR08586, encoded by SLC2A3.
- androsterone [cytosol] <-> androsterone [extracellular]. MAR08593, no gene assigned.
- limonene [cytosol] <-> limonene [extracellular]. MAR08595, no gene assigned.
- (-)-trans-carveol [cytosol] <-> (-)-trans-carveol [extracellular]. MAR08597, no gene assigned.
- perillyl alcohol [cytosol] -> perillyl alcohol [extracellular]. MAR08599, no gene assigned. Closed in the default model.
- (+)-alpha-pinene [cytosol] -> (+)-alpha-pinene [extracellular]. MAR08600, no gene assigned. Closed in the default model.
- alpha-pinene-oxide [cytosol] -> alpha-pinene-oxide [extracellular]. MAR08602, no gene assigned. Closed in the default model.
- aquacob(III)alamin [extracellular] -> aquacob(III)alamin [cytosol]. MAR08612, no gene assigned.
- cytosine [cytosol] <-> cytosine [extracellular]. MAR08636, encoded by SLC29A2.
- cortisol [cytosol] <-> cortisol [extracellular]. MAR08678, no gene assigned.
- corticosterone [cytosol] <-> corticosterone [extracellular]. MAR08679, no gene assigned.
- 3-mercaptolactate-cysteine-disulfide [cytosol] -> 3-mercaptolactate-cysteine-disulfide [extracellular]. MAR08686, no gene assigned. Closed in the default model.
- beta-carotene [cytosol] <-> beta-carotene [extracellular]. MAR08696, no gene assigned.
- dopamine-3-O-sulfate [cytosol] -> dopamine-3-O-sulfate [extracellular]. MAR08723, no gene assigned.
- 3 Na+ [extracellular] + selenate [extracellular] -> 3 Na+ [cytosol] + selenate [cytosol]. MAR08732, encoded by SLC13A1. Closed in the default model.
- D-tagatose [extracellular] -> D-tagatose [cytosol]. MAR08760, no gene assigned.
- phenylacetylglutamine [cytosol] <-> phenylacetylglutamine [extracellular]. MAR08797, no gene assigned.
- dehydroascorbic acid [cytosol] -> dehydroascorbic acid [extracellular]. MAR08846, encoded by SLC2A3 or SLC2A1 or SLC2A4. Closed in the default model.
- 3,5,3-triiodothyronine-4-sulfate [cytosol] -> 3,5,3-triiodothyronine-4-sulfate [extracellular]. MAR08849, no gene assigned. Closed in the default model.
- ATP [cytosol] + H2O [cytosol] + testosterone glucuronide [cytosol] -> ADP [cytosol] + H+ [cytosol] + Pi [cytosol] + testosterone glucuronide [extracellular]. MAR08850, encoded by ABCC1.